C_reinhardtii_iCre1355_auto (ankueken/network_reduction_by_balanced_complexes), a genome-scale metabolic model of an organism or community that the file does not name: subsystems with one or two reactions
The model file names no subsystems; reactions are grouped by the subsystem or pathway that their identifiers have in BiGG, VMH, KEGG or MetaCyc, so a group may be only a fragment of its pathway.

1. AAT_f
   2-Oxoglutarate + L-Alanine → L-Glutamate + Pyruvate  (mitochondrion)
2. AAT_b
   L-Glutamate + Pyruvate → 2-Oxoglutarate + L-Alanine  (mitochondrion)
Subsystem: Aminobenzoate degradation

1. L-aspartate oxidase, mitochondria, EC 1.4.3.16, 1.4.3.2
   L-Aspartate + H2O + O2 → Hydrogen peroxide + Ammonium + Oxaloacetate  (mitochondrion)
2. Alanine---tRNA ligase, EC 6.1.1.7
   L-Alanine + ATP C10H12N5O13P3 + TRNA(Ala) → L-Alanyl-tRNA(Ala) + AMP C10H12N5O7P + H+ + Diphosphate  (cytosol)
Subsystem: Alanine and Aspartate Metabolism

1. Aspartate aminotransferase, chloroplast, EC 2.6.1.1
   2-Oxoglutarate + L-Aspartate → L-Glutamate + Oxaloacetate  (chloroplast)
2. Aspartate aminotransferase, chloroplast, EC 2.6.1.1
   L-Glutamate + Oxaloacetate → 2-Oxoglutarate + L-Aspartate  (chloroplast)
Subsystem: Alanine and aspartate metabolism;Glycine, serine and threonine metabolism

1. Asparaginase, EC 3.5.1.1, 3.5.1.38, 3.5.5.4
   L-Asparagine + H+ + H2O → L-Aspartate + Ammonium  (peroxisome)
Subsystem: Alanine and aspartate metabolism;Nitrogen metabolism

1. Phosphoacetylglucosamine mutase, EC 5.4.2.3
   N-Acetyl-D-glucosamine 6-phosphate → N-Acetyl-D-glucosamine 1-phosphate  (cytosol)
2. Phosphoacetylglucosamine mutase, EC 5.4.2.3
   N-Acetyl-D-glucosamine 1-phosphate → N-Acetyl-D-glucosamine 6-phosphate  (cytosol)
Subsystem: Aminosugars metabolism

1. ACGAM6PSi
   Acetyl-CoA + D-Glucosamine 6-phosphate → N-Acetyl-D-glucosamine 6-phosphate + Coenzyme A + H+  (cytosol)
Subsystem: Aminosugar metabolism

1. Alpha-Aminobutyryl histidine hydrolase, EC 3.4.13.18, 3.4.13.20, 3.4.13.3
   4-Aminobutanoate + L-Histidine → H2O + Homocarnosine  (cytosol)
Subsystem: Urea cycle and metabolism of amino groups

1. L-ascorbate:oxygen oxidoreductase, EC 1.10.3.3
   2 L-Ascorbate + O2 → 2 Dehydroascorbate + 2 H2O  (thylakoid lumen)
2. Glutathione:dehydroascorbate oxidoreductase, EC 1.8.5.1
   Dehydroascorbate + 2 Reduced glutathione → L-Ascorbate + Oxidized glutathione  (thylakoid lumen)
Subsystem: Ascorbate and aldarate metabolism

1. GDPGALP
   GDP-L-galactose + Phosphate → Alpha-D-Galactose 1-phosphate + GDP C10H12N5O11P2 + H+  (cytosol)
Subsystem: Pentose and glucuronate interconversions

1. D-Galactose:NADP+ 1-oxidoreductase, EC 1.1.1.21
   D-Galactose + Nicotinamide adenine dinucleotide → galtl + H+ + Nicotinamide adenine dinucleotide - reduced  (cytosol)
2. GALK
   ATP C10H12N5O13P3 + D-Galactose → ADP C10H12N5O10P2 + Alpha-D-Galactose 1-phosphate + H+  (cytosol)
Subsystem: Galactose metabolism

1. Histidine dipeptidase
   L-Carnosine + H2O → Beta-Alanine + L-Histidine  (cytosol)
Subsystem: beta-Alanine metabolism

1. Trans-2-enoyl-CoA reductase (18:0) (NADPH), EC 1.3.1, 1.3.1.38, 1.3.1.93
   H+ + Nicotinamide adenine dinucleotide phosphate - reduced + Trans-Octadec-2-enoyl-CoA → Nicotinamide adenine dinucleotide phosphate + Stearoyl-CoA (n-C18:0CoA)  (cytosol)
Subsystem: Fatty acid synthesis

1. Phosphoribulokinase, EC 2.7.1.19
   ATP C10H12N5O13P3 + D-Ribulose 5-phosphate → ADP C10H12N5O10P2 + H+ + D-Ribulose 1,5-bisphosphate  (chloroplast)
Subsystem: Calvin cycle/Pentose phosphate pathway

1. Malate dehydrogenase (oxaloacetate decarboxylating) (NADP+), EC 1.1.1.40
   L-Malate + Nicotinamide adenine dinucleotide phosphate → CO2 + Nicotinamide adenine dinucleotide phosphate - reduced + Pyruvate  (chloroplast)
2. Malate dehydrogenase (oxaloacetate decarboxylating) (NADP+), EC 1.1.1.40
   CO2 + Nicotinamide adenine dinucleotide phosphate - reduced + Pyruvate → L-Malate + Nicotinamide adenine dinucleotide phosphate  (chloroplast)
Subsystem: Carbon fixation;Pyruvate metabolism

1. 3-sulfinopyruvate hydrolase (spontaneous), chloroplast, EC 3.13.1
   3-Sulfinopyruvate + H2O → hso3 + Pyruvate  (chloroplast)
Subsystem: Cysteine and methionine metabolism

1. Serine O-acetyltransferase, EC 2.3.1.30
   Acetyl-CoA + L-Serine → O-Acetyl-L-serine + Coenzyme A  (chloroplast)
2. Serine O-acetyltransferase, mitochondria, EC 2.3.1.30
   Acetyl-CoA + L-Serine → O-Acetyl-L-serine + Coenzyme A  (mitochondrion)
Subsystem: Cysteine metabolism;Sulfur metabolism

1. Cytochrome P-450 reductase, cytosol, EC 1.6.2.4
   Oxidized flavoprotein (cytochrome P-450) + H+ + Nicotinamide adenine dinucleotide phosphate - reduced → Reduced flavoprotein (cytochrome P-450) + Nicotinamide adenine dinucleotide phosphate  (cytosol)
2. Cytochrome P-450 reductase, cytosol, EC 1.6.2.4
   Reduced flavoprotein (cytochrome P-450) + Nicotinamide adenine dinucleotide phosphate → Oxidized flavoprotein (cytochrome P-450) + H+ + Nicotinamide adenine dinucleotide phosphate - reduced  (cytosol)
Subsystem: Drug metabolism - other enzymes

1. Fatty acid  CoA ligase  hexadecanoate, EC 6.2.1.3
   ATP C10H12N5O13P3 + Coenzyme A + Hexadecanoate (n-C16:0) → AMP C10H12N5O7P + Palmitoyl-CoA (n-C16:0CoA) + Diphosphate  (cytosol)
2. Fatty acid  CoA ligase  octadecanoate, EC 6.2.1.3
   ATP C10H12N5O13P3 + Coenzyme A + Octadecanoate (n-C18:0) → AMP C10H12N5O7P + Octadecanoyl-coa + Diphosphate  (cytosol)
Subsystem: Fatty acid activation

1. Gamma-glutamyl hydrolase, EC 3.4.17.11
   H2O + Tetrahydrofolyl Glu 2 C24H27N8O9 → L-Glutamate + H+ + 5,6,7,8-Tetrahydrofolate  (cytosol)
Subsystem: Folate biosynthesis

1. TetrahydrofolateL glutamate gamma ligase  ADP forming, EC 6.3.2.17
   ATP C10H12N5O13P3 + L-Glutamate + 5,6,7,8-Tetrahydrofolate → ADP C10H12N5O10P2 + Phosphate + Tetrahydrofolyl Glu 2 C24H27N8O9  (cytosol)
2. FTHFL
   ATP C10H12N5O13P3 + Formate + 5,6,7,8-Tetrahydrofolate → 10-Formyltetrahydrofolate + ADP C10H12N5O10P2 + Phosphate  (cytosol)
Subsystem: Folate Metabolism

1. Glutamate---cysteine ligase, EC 6.3.2.2
   ATP C10H12N5O13P3 + L-Cysteine + L-Glutamate → ADP C10H12N5O10P2 + Gamma-L-Glutamyl-L-cysteine + H+ + Phosphate  (chloroplast)
Subsystem: Glutamate metabolism;Glutathione metabolism

1. Glutamate dehydrogenase, EC 1.4.1.2, 1.4.1.3, 1.4.1.4
   L-Glutamate + H2O + Nicotinamide adenine dinucleotide → 2-Oxoglutarate + H+ + Nicotinamide adenine dinucleotide - reduced + Ammonium  (chloroplast)
2. Glutamate dehydrogenase [NAD(P)+], EC 1.4.1.13, 1.4.1.3, 1.4.1.4
   L-Glutamate + H2O + Nicotinamide adenine dinucleotide phosphate → 2-Oxoglutarate + H+ + Nicotinamide adenine dinucleotide phosphate - reduced + Ammonium  (chloroplast)
Subsystem: Glutamate metabolism;Nitrogen metabolism;Arginine and proline metabolism

1. Aspartate-semialdehyde dehydrogenase, EC 1.2.1.11
   4-Phospho-L-aspartate + H+ + Nicotinamide adenine dinucleotide phosphate - reduced → L-Aspartate 4-semialdehyde + Nicotinamide adenine dinucleotide phosphate + Phosphate  (chloroplast)
2. Homoserine dehydrogenase, EC 1.1.1.3
   L-Aspartate 4-semialdehyde + H+ + Nicotinamide adenine dinucleotide phosphate - reduced → L-Homoserine + Nicotinamide adenine dinucleotide phosphate  (chloroplast)
Subsystem: Glycine, serine and threonine metabolism;Lysine biosynthesis

1. Dihydrolipoamide dehydrogenase (E3), chloroplast, EC 1.8.1, 1.8.1.4
   Dihydrolipoamide C8H17NOS2 + Nicotinamide adenine dinucleotide → H+ + Lipoamide C8H15NOS2 + Nicotinamide adenine dinucleotide - reduced  (chloroplast)
2. Dihydrolipoamide dehydrogenase (E3), chloroplast, EC 1.8.1, 1.8.1.4
   H+ + Lipoamide C8H15NOS2 + Nicotinamide adenine dinucleotide - reduced → Dihydrolipoamide C8H17NOS2 + Nicotinamide adenine dinucleotide  (chloroplast)
Subsystem: Glycolysis / Gluconeogenesis;Alanine and aspartate metabolism;Glycine, serine and threonine metabolism

1. Pyruvate decarboxylase, chloroplast, EC 4.1.1.1
   2-(alpha-Hydroxyethyl)thiamine diphosphate → Acetaldehyde + Thiamine diphosphate  (chloroplast)
2. Pyruvate decarboxylase, EC 4.1.1.1
   2-(alpha-Hydroxyethyl)thiamine diphosphate → Acetaldehyde + Thiamine diphosphate  (mitochondrion)
Subsystem: Glycolysis / Gluconeogenesis;Pyruvate metabolism

1. Catalase, EC 1.11.1.21, 1.11.1.6
   2 Hydrogen peroxide + O2 →  (cytosol)
Subsystem: ROS Detoxification

1. Malate synthase, mitochondrial, EC 2.3.3.9
   Acetyl-CoA + Glyoxylate + H2O → Coenzyme A + H+ + L-Malate  (mitochondrion)
Subsystem: Glyoxylate metabolism;Pyruvate metabolism

1. Cadaverine aminotranferase
   L-Glutamate + H+ + H2O + 2,3,4,5-Tetrahydrodipicolinate → LL-2,6-Diaminoheptanedioate + 2-Oxoglutarate  (cytosol)
2. Cadaverine aminotranferase
   LL-2,6-Diaminoheptanedioate + 2-Oxoglutarate → L-Glutamate + H+ + H2O + 2,3,4,5-Tetrahydrodipicolinate  (cytosol)
Subsystem: Lysine metabolism

1. Carbon-monoxide:acceptor oxidoreductase
   CO2 + Flavin adenine dinucleotide reduced → Carbon monoxide + Flavin adenine dinucleotide oxidized + H2O  (cytosol)
2. Carbon-monoxide:acceptor oxidoreductase
   Carbon monoxide + Flavin adenine dinucleotide oxidized + H2O → CO2 + Flavin adenine dinucleotide reduced  (cytosol)
Subsystem: Methane metabolism

1. Acireductone dioxygenase, EC 1.13.11.54
   12dmpo + O2 → 2-keto-4-methylthiobutyrate + Formate + H+  (cytosol)
Subsystem: Methionine and cysteine metabolism

1. DNNH
   Deamino-NAD+ + H2O → AMP C10H12N5O7P + 2 H+ + Nicotinate D-ribonucleotide  (cytosol)
Subsystem: Nucleotide interconversion

1. 4-oxoglutaramate generation (non-enzymatic)
   4-Imidazolone-5-propanoate + H+ + 3 H2O + 2 Nicotinamide adenine dinucleotide → 4-oxoglutaramate + Formate + 2 Nicotinamide adenine dinucleotide - reduced + Ammonium  (cytosol)
2. Hydrolysis (non-enzymatic)
   4-oxoglutaramate + H2O → 2-Oxoglutarate + Ammonium  (cytosol)
Subsystem: Nitrogen metabolism;Histidine metabolism

1. Pyruvate:pyruvate acetaldehydetransferase (decarboxylating), chloroplast, EC 2.2.1.6
   H+ + 2 Pyruvate → alac_S + CO2  (chloroplast)
2. 2,3-Dihydroxy-3-methylbutanoate:NADP+ oxidoreductase (isomerizing), chloroplast, EC 1.1.1.383, 1.1.1.86
   alac_S + H+ + Nicotinamide adenine dinucleotide phosphate - reduced → (R)-2,3-Dihydroxy-3-methylbutanoate + Nicotinamide adenine dinucleotide phosphate  (chloroplast)
Subsystem: Pantothenate and CoA biosynthesis

1. Phosphoribosylamine---glycine ligase, EC 6.3.4.13
   ATP C10H12N5O13P3 + Glycine + 5-Phospho-beta-D-ribosylamine → ADP C10H12N5O10P2 + N1-(5-Phospho-D-ribosyl)glycinamide + 2 H+ + Phosphate  (cytosol)
2. Phosphoribosylformylglycinamidine cyclo-ligase, EC 6.3.3.1
   ATP C10H12N5O13P3 + 2-(Formamido)-N1-(5-phospho-D-ribosyl)acetamidine → ADP C10H12N5O10P2 + 5-amino-1-(5-phospho-D-ribosyl)imidazole + Phosphate  (cytosol)
Subsystem: Purine metabolism (De novo)

1. Pyruvate synthase, EC 1.2.7.1, 1.2.7.11
   Coenzyme A + 2 Oxidized ferredoxin + 3 H+ + Pyruvate → Acetyl-CoA + CO2 + 2 Reduced ferredoxin  (chloroplast)
Subsystem: Pyruvate metabolism;CO2 fixation

1. ATP:FMN adenylyltransferase, EC 2.7.7.2
   ATP C10H12N5O13P3 + FMN C17H19N4O9P + 2 H+ → Flavin adenine dinucleotide oxidized + Diphosphate  (cytosol)
Subsystem: Cofactor biosynthesis: Riboflavin biosynthesis

1. Spectral decomposition of an optimized LED for growth
   Photon (380 to 750 nm, visible spectrum) [extracellular space] → 0.220794 Photon (608 to 666 nm, orange/red) [chloroplast] + 0.638343 Photon (659 to 684 nm, red) [thylakoid lumen] + 0.733622 Photon (662 to 691 nm, red) [thylakoid lumen]
Subsystem: Spectral decomposition

1. Sucrose-phosphate phosphatase, EC 3.1.3.24
   H2O + Sucrose 6-phosphate → Phosphate + Sucrose C12H22O11  (cytosol)
Subsystem: Glycogen and sucrose metabolism

1. 3'-Phospho-5'-adenylyl sulfate 3'-phosphohydrolase, EC 3.1.3.7
   H2O + 3'-Phosphoadenylyl sulfate → Adenosine 5'-phosphosulfate + Phosphate  (cytosol)
Subsystem: Nucleotides

1. 2-oxoglutarate dehydrogenase E2 component, EC 2.3.1.61
   Coenzyme A + H+ + S Succinyldihydrolipoamide C12H20NO4S2 → Dihydrolipoamide C8H17NOS2 + Succinyl-CoA  (mitochondrion)
2. 2-oxoglutarate dehydrogenase E2 component, EC 2.3.1.61
   Dihydrolipoamide C8H17NOS2 + Succinyl-CoA → Coenzyme A + H+ + S Succinyldihydrolipoamide C12H20NO4S2  (mitochondrion)
Subsystem: TCA cycle

1. Malate dehydrogenase, chloroplast, EC 1.1.1.299, 1.1.1.37
   H+ + Nicotinamide adenine dinucleotide - reduced + Oxaloacetate → L-Malate + Nicotinamide adenine dinucleotide  (chloroplast)
2. Malate dehydrogenase, chloroplast, EC 1.1.1.299, 1.1.1.37
   L-Malate + Nicotinamide adenine dinucleotide → H+ + Nicotinamide adenine dinucleotide - reduced + Oxaloacetate  (chloroplast)
Subsystem: TCA cycle;Carbon fixation;CO2 fixation

1. Phosphoenolpyruvate carboxykinase, mitochondria, EC 4.1.1.49
   ATP C10H12N5O13P3 + Oxaloacetate → ADP C10H12N5O10P2 + CO2 + Phosphoenolpyruvate  (mitochondrion)
Subsystem: TCA cycle;Pyruvate metabolism;Carbon fixation

1. Nitrate transport, extracellular
   Nitrate [extracellular space] → Nitrate [cytosol]
2. Nitrate transport, extracellular
   Nitrate [cytosol] → Nitrate [extracellular space]
Subsystem: NO3 transport

1. Phosphate transporter, peroxisome
   H+ [cytosol] + Phosphate [cytosol] → H+ [peroxisome] + Phosphate [peroxisome]
2. Phosphate transporter, peroxisome
   H+ [peroxisome] + Phosphate [peroxisome] → H+ [cytosol] + Phosphate [cytosol]
Subsystem: Transport, Glycosomal

1. Allophanate hydrolase, mitochondria, EC 3.5.1.54
   Allophanate C2H3N2O3 + 3 H+ + H2O → 2 CO2 + 2 Ammonium  (mitochondrion)
2. Urea carboxylase, EC 6.3.4.6
   ATP C10H12N5O13P3 + Bicarbonate + Urea CH4N2O → ADP C10H12N5O10P2 + Allophanate C2H3N2O3 + 2 H+ + Phosphate  (cytosol)
Subsystem: Urea degradation

1. Dihydrolipoyllysine-residue (2-methylpropanoyl)transferase, Isobutyryl-CoA forming, EC 2.3.1.168
   S-(2-Methylpropanoyl)-dihydrolipoamide + Coenzyme A → Dihydrolipoamide C8H17NOS2 + Isobutyryl-CoA  (mitochondrion)
2. 2-oxoisovalerate dehydrogenase (acylating; 3-methyl-2-oxopentanoate), mitochondrial, EC 1.2.1, 1.2.1.25
   (S)-3-Methyl-2-oxopentanoate + Coenzyme A + Nicotinamide adenine dinucleotide → 2-Methylbutanoyl-CoA + CO2 + Nicotinamide adenine dinucleotide - reduced  (mitochondrion)
Subsystem: Valine, leucine, and isoleucine metabolism

1. Hydroxymethylglutaryl-CoA lyase, EC 4.1.3.4
   Hydroxymethylglutaryl CoA C27H39N7O20P3S → Acetoacetate + Acetyl-CoA + H+  (mitochondrion)
Subsystem: Terpenoid backbone biosynthesis